Vitamin B6 metabolism in an organism or community that the file does not name
Subsystem of bin76.mdl (vicru93/Community-scale-metabolic-modelling-in-AD), a genome-scale metabolic model of an organism or community that the file does not name. It holds 7 reactions and 10 genes.
The model file names no subsystems; reactions are grouped by the subsystem or pathway that their identifiers have in BiGG, VMH, KEGG or MetaCyc, so a group may be only a fragment of its pathway.

- 1-deoxy-D-xylulose5-phosphate + 3-Amino-2-oxopropyl phosphate → 2 H2O + Phosphate + H+ + Pyridoxine phosphate in the cytosol. pyridoxine 5'-phosphate synthase (EC 2.6.99.2), encoded by bin76.fa_assembly.RAST.CDS.1595_mRNA and bin76.fa_assembly.RAST.CDS.1595. Rhea 15268, 15266; KEGG R05838; MetaNetX MNXR109875.
- O2 + Pyridoxine phosphate → Pyridoxal phosphate + H2O2 in the cytosol. Pyridoxine 5-phosphate:oxygen oxidoreductase (deaminating) (EC 1.4.3.5), encoded by bin76.fa_assembly.RAST.CDS.1246 and bin76.fa_assembly.RAST.CDS.1246_mRNA. Rhea 15152, 15150; KEGG R00278; MetaNetX MNXR102438.
- H2O + O2 + Pyridoxamine phosphate → NH3 + Pyridoxal phosphate + H2O2 in the cytosol. Pyridoxamine-5'-phosphate:oxygen oxidoreductase (deaminating) (EC 1.4.3.5), encoded by bin76.fa_assembly.RAST.CDS.1246 and bin76.fa_assembly.RAST.CDS.1246_mRNA. Rhea 15818, 15820; KEGG R00277; MetaNetX MNXR103355.
- NAD + 4-(Phosphonooxy)-threonine ⇌ NADH + H+ + 2-Amino-3-oxo-4-phosphonooxybutyrate in the cytosol. NAD-dependent threonine 4-phosphate dehydrogenase (EC 1.1.1.262), encoded by bin76.fa_assembly.RAST.CDS.1575_mRNA and bin76.fa_assembly.RAST.CDS.1575. Rhea 14456; KEGG R05681; MetaNetX MNXR109761.
- H2O + 4-(Phosphonooxy)-threonine → Phosphate + 4-Hydroxy-L-threonine in the cytosol. O-Phospho-4-hydroxy-L-threonine phospho-lyase (adding water) (EC 4.2.3.1), encoded by bin76.fa_assembly.RAST.CDS.391_mRNA and bin76.fa_assembly.RAST.CDS.391. Rhea 30662; KEGG R05086; MetaNetX MNXR95024.
- 2-Oxoglutarate + 4-(Phosphonooxy)-threonine ⇌ L-Glutamate + 2-Oxo-3-hydroxy-4-phosphobutanoate in the cytosol. O-Phospho-4-hydroxy-L-threonine:2-oxoglutarate aminotransferase (EC 2.6.1.52), encoded by bin76.fa_assembly.RAST.CDS.888_mRNA and bin76.fa_assembly.RAST.CDS.888. Rhea 16576; KEGG R05085; MetaNetX MNXR102169.
- L-Glutamine + Glyceraldehyde3-phosphate + D-Ribulose5-phosphate → 3 H2O + Phosphate + Pyridoxal phosphate + L-Glutamate + H+ in the cytosol. Pyridoxal 5-phosphate synthase, no gene assigned. KEGG R07456; MetaNetX MNXR103369.